1009464.3 (emmamglass/PATHGENN): Fructose and mannose metabolism
Organism: Gardnerella vaginalis HMP9231
7 reactions and 7 genes.
The model file names no subsystems; reactions are grouped by the subsystem or pathway that their identifiers have in BiGG, VMH, KEGG or MetaCyc, so a group may be only a fragment of its pathway.
The model names genes by KEGG entries, such as rpne:NCTC8284_00979. These are probably homologs, not this organism's own genes.

1. L-Fuculose-1-Phosphate Lactaldehyde-Lyase, EC 4.1.2.17
   L-Fuculose1-phosphate ⇌ L-Lactaldehyde + Glycerone-phosphate  (cytosol)
   Genes: rpne:NCTC8284_00979

2. D-Fructose 1-phosphate D-glyceraldehyde-3-phosphate-lyase, EC 4.1.2.13
   D-fructose-1-phosphate ⇌ D-Glyceraldehyde + Glycerone-phosphate  (cytosol)
   Genes: gvh:HMPREF9231_1338

3. Mannose-1-Phosphate Guanylyltransferase, EC 2.7.7.13
   D-Mannose1-phosphate + GTP → GDP-mannose + PPi  (cytosol)
   Genes: ful:C4N20_04100

4. D-Mannose 6-phosphate 1,6-phosphomutase, EC 5.4.2.8
   D-Mannose1-phosphate ⇌ D-mannose-6-phosphate  (cytosol)
   Genes: hea:HL652_03140

5. L-Fuconate hydro-lyase, EC 4.2.1.68
   L-Fuconate → 2-Dehydro-3-deoxy-L-fuconate + H2O  (cytosol)
   Genes: gvh:HMPREF9231_0870

6. L-fucose:NAD+ 1-oxidoreductase, EC 1.1.1.122
   L-Fucose + NAD ⇌ L-Fucono-1,5-lactone + NADH + H+  (cytosol)
   Genes: gvg:HMPREF0421_20694

7. ATP:D-fructose 6-phosphotransferase, EC 2.7.1.1, 2.7.1.4
   ATP + D-Fructose ⇌ ADP + H+ + 6-O-phosphonato-beta-D-fructofuranose  (cytosol)
   Genes: gvh:HMPREF9231_0350